One carbon pool by folate in Blautia hansenii (metagenomic species pangenome msp_0171)
Subsystem of Gut microbiome atlas model msp_0171, a genome-scale metabolic model of Blautia hansenii (metagenomic species pangenome msp_0171). It holds 17 reactions.
The model file names no subsystems; reactions are grouped by the subsystem or pathway that their identifiers have in BiGG, VMH, KEGG or MetaCyc, so a group may be only a fragment of its pathway.

reaction | equation | compartment | EC | gene rule | PMID
rxn00684: 5,6,7,8-Tetrahydrofolate:NAD+ oxidoreductase | NADH + H+ + Dihydrofolate -> NAD + Tetrahydrofolate | cytosol | 1.5.1.3 | - | -
rxn00690: Formate:tetrahydrofolate ligase (ADP-forming) | ATP + Formate + Tetrahydrofolate -> ADP + Phosphate + 10-Formyltetrahydrofolate | cytosol | 3.5.4.9, 6.3.4.3 | - | -
rxn01211: 5,10-Methenyltetrahydrofolate 5-hydrolase(decyclizing) | H2O + 5-10-Methenyltetrahydrofolate <-> H+ + 10-Formyltetrahydrofolate | cytosol | 3.5.4.9, 6.3.4.3 | - | -
rxn06538: 10-Formyltetrahydrofolate:L-methionyl-tRNA N-formyltransferase | 10-Formyltetrahydrofolate + L-Methionyl-tRNA -> H+ + Tetrahydrofolate + N-Formylmethionyl-tRNA | cytosol | 2.1.2.9 | - | -
rxn12649: dihydrofolate reductase | 2 NADP + Tetrahydrofolate -> 2 NADPH + 2 H+ + Folate | cytosol | 1.5.1.3 | - | -
rxn14120: 5,6,7,8-Tetrahydrofolate:NAD+ oxidoreductase | 2 NAD + Tetrahydrofolate <-> 2 NADH + 2 H+ + Folate | cytosol | 1.5.1.3 | - | -
rxn00686: 5,6,7,8-Tetrahydrofolate:NADP+ oxidoreductase | NADPH + H+ + Dihydrofolate -> NADP + Tetrahydrofolate | cytosol | 1.5.1.3 | - | -
rxn00907: 5,10-methylenetetrahydrofolate:NADP+ oxidoreductase | NADP + 5-10-Methylenetetrahydrofolate <-> NADPH + 5-10-Methenyltetrahydrofolate | cytosol | 1.5.1.5 | - | -
rxn01652: S-Aminomethyldihydrolipoylprotein:(6S)-tetrahydrofolate | H2O + 5-10-Methenyltetrahydrofolate <-> H+ + 5-Formyltetrahydrofolate | cytosol | 2.1.2.10 | - | -
rxn01653: 5-Formyltetrahydrofolate cyclo-ligase (ADP-forming) | ATP + 5-Formyltetrahydrofolate -> ADP + Phosphate + 5-10-Methenyltetrahydrofolate | cytosol | 6.3.3.2 | - | -
rxn03005 | H2O + 5-10-Methenyltetrahydrofolate + GAR -> 2 H+ + Tetrahydrofolate + N-Formyl-GAR | cytosol | 2.1.2.2 | - | -
rxn02283: 5-Formyltetrahydrofolate:L-glutamate N-formiminotransferase | L-Glutamate + 5-Formyltetrahydrofolate -> H+ + Tetrahydrofolate + N-Formyl-L-glutamate | cytosol | 2.1.2.5 | - | -
rxn00910: 5-methyltetrahydrofolate:NADP+ oxidoreductase | NADPH + H+ + 5-10-Methylenetetrahydrofolate -> NADP + 5-Methyltetrahydrofolate | cytosol | 1.5.1.20, 1.7.99.5 | - | -
rxn01601: Dihydrofolate:NAD+ oxidoreductase | NAD + Dihydrofolate -> NADH + H+ + Folate | cytosol | 1.5.1.3 | - | -
rxn01602: Dihydrofolate:NADP+ oxidoreductase | NADP + Dihydrofolate -> NADPH + H+ + Folate | cytosol | 1.5.1.3 | - | -
rxn01654: 5-Formiminotetrahydrofolate ammonia-lyase (cyclizing) | 2 H+ + 5-Formiminotetrahydrofolate -> NH3 + 5-10-Methenyltetrahydrofolate | cytosol | 4.3.1.4 | - | -
rxn04954: 5-methyltetrahydrofolate:NAD+ oxidoreductase | NADH + H+ + 5-10-Methylenetetrahydrofolate -> NAD + 5-Methyltetrahydrofolate | cytosol | 1.5.1.20 | - | -